Bifidobacterium longum NCC2705 (ModelSEED/ProjectNotebooks): Cysteine and methionine metabolism
Organism: Bifidobacterium longum NCC2705
12 reactions and 9 genes.
The model file names no subsystems; reactions are grouped by the subsystem or pathway that their identifiers have in BiGG, VMH, KEGG or MetaCyc, so a group may be only a fragment of its pathway.

reaction | equation | compartment | EC | gene rule | PMID
rxn00952: O-Acetyl-L-homoserine acetate-lyase (adding methanethiol) | H2S + O-Acetyl-L-homoserine -> Homocysteine + Acetate + H+ | cytosol | 2.5.1.49, 4.2.99.10 | peg_81 and peg_876 | -
rxn06078: O-Acetyl-L-homoserine acetate-lyase (adding methanethiol) | trdrd + H2S2O3 + O-Acetyl-L-homoserine <-> Homocysteine + Acetate + trdox + Sulfite | cytosol | - | peg_81 and peg_876 | -
rxn02302: O-Acetyl-L-homoserine succinate-lyase (adding cysteine) | L-Cysteine + O-Acetyl-L-homoserine <-> Acetate + H+ + Cystathionine | cytosol | 2.5.1.48 | peg_1091 | -
rxn03052: 5-Methyltetrahydropteroyltri-L-glutamate:L-homocysteine | Homocysteine + 5-Methyltetrahydropteroyltri-L-glutamate <-> Tetrahydropteroyltri-L-glutamate + L-Methionine | cytosol | 2.1.1.14 | peg_744 | -
rxn06077: L-methionine:oxidized-thioredoxin S-oxidoreductase | H2O + trdox + L-Methionine <-> trdrd + L-Methionine S-oxide | cytosol | 1.8.4.13, 1.8.4.14 | peg_523 | -
rxn00126: ATP:L-methione S-adenosyltransferase | ATP + H2O + L-Methionine -> S-Adenosyl-L-methionine + PPi + Phosphate | cytosol | 2.5.1.6 | peg_1700 | -
rxn00141: S-Adenosyl-L-homocysteine hydrolase | S-Adenosyl-homocysteine + H2O <-> Homocysteine + Adenosine | cytosol | 3.3.1.1 | peg_1053 | -
rxn05957: O-Succinyl-L-homoserine succinate-lyase (adding cysteine) | O-Succinyl-L-homoserine + H2S <-> Homocysteine + Succinate + H+ | cytosol | 2.5.1.-, 2.5.1.48 | peg_876 | -
rxn01304: Succinyl-CoA:L-homoserine O-succinyltransferase | L-Homoserine + Succinyl-CoA -> O-Succinyl-L-homoserine + CoA | cytosol | 2.3.1.46 | peg_336 | -
rxn00740: O-Succinyl-L-homoserine succinate-lyase (adding cysteine) | O-Succinyl-L-homoserine + H2O -> NH3 + Succinate + H+ + 2-Oxobutyrate | cytosol | 2.5.1.48, 4.3.1.- | peg_1091 | -
rxn00143: S-Adenosyl-L-homocysteine homocysteinylribohydrolase | S-Adenosyl-homocysteine + H2O <-> S-Ribosylhomocysteine + Adenine | cytosol | 3.2.2.9 | peg_291 | -
rxn01021: Methylthioadenosine methylthioribohydrolase | 5-Methylthioadenosine + H2O <-> 5-Methylthio-D-ribose + Adenine | cytosol | 3.2.2.16, 3.2.2.9 | peg_291 | -

Genes: peg_81, peg_876, peg_744, peg_336, peg_1091, peg_523, peg_1053, peg_291, peg_1700